One subsystem of model_Cauris2020 (icakin/Candidas), a genome-scale metabolic model of an organism or community that the file does not name: 10 reactions and 18 genes.

1. ATP + Succinate + CoA <=> ADP + Orthophosphate + Succinyl-CoA, EC 6.2.1.5
   C00002_ATP + C00010_CoA + C00042_Succinate <-> C00008_ADP + C00091_Succinyl-CoA + C00009_Orthophosphate  (mitochondria)
   Genes: CJI97_005212 or CJI97_000652
   KEGG R00405

2. Diphosphate + Propionyladenylate => ATP + Propanoate, EC 6.2.1.1, 6.2.1.17
   C05983_Propionyladenylate + C00013_Diphosphate -> C00002_ATP + C00163_Propanoate  (cytoplasmic)
   Genes: CJI97_004025 or CJI97_003440
   KEGG R01354

3. ATP + Acetyl-CoA + H+ + HCO3- => Orthophosphate + ADP + Malonyl-CoA, EC 6.4.1.2
   C00024_Acetyl-CoA + C00002_ATP + C00080_H+ + C00288_HCO3- -> C00008_ADP + C00009_Orthophosphate + C00083_Malonyl-CoA  (cytoplasmic)
   Genes: CJI97_001038
   KEGG R00742

4. (2S,3R)-3-Hydroxybutane-1,2,3-tricarboxylate <=> Pyruvate + Succinate, EC 4.1.3.30
   C04593_(2S,3R)-3-Hydroxybutane-1,2,3-tricarboxylate <-> C00042_Succinate + C00022_Pyruvate  (peroxisome)
   Genes: CJI97_003449
   KEGG R00409

5. ATP + Acetyl-CoA + H+ + HCO3- => Orthophosphate + ADP + Malonyl-CoA, EC 6.4.1.2
   C00002_ATP + C00080_H+ + C00288_HCO3- + C00024_Acetyl-CoA -> C00008_ADP + C00083_Malonyl-CoA + C00009_Orthophosphate  (mitochondria)
   Genes: CJI97_005284 or CJI97_002001 or CJI97_001038
   KEGG R00742

6. 2 Acetyl-CoA => CoA + Acetoacetyl-CoA, EC 2.3.1.9, 2.3.1.16
   2 C00024_Acetyl-CoA -> C00010_CoA + C00332_Acetoacetyl-CoA  (cytoplasmic)
   Genes: CJI97_005638 or CJI97_003804 or CJI97_005634 or CJI97_001120
   KEGG R00238

7. 3-Hydroxypropanoate + CoA <=> 3-Hydroxypropionyl-CoA + H2O, EC 3.1.2.4
   C01013_3-Hydroxypropanoate + C00010_CoA <-> C05668_3-Hydroxypropionyl-CoA + C00001  (cytoplasmic)
   Genes: CJI97_000781
   KEGG R03158

8. Propionyladenylate + CoA => AMP + Propanoyl-CoA, EC 6.2.1.1, 6.2.1.17
   C05983_Propionyladenylate + C00010_CoA -> C00020_AMP + C00100_Propanoyl-CoA  (cytoplasmic)
   Genes: CJI97_003440 or CJI97_004025
   KEGG R00926

9. Propanoyl-CoA + Oxygen <=> Propenoyl-CoA + Hydrogen peroxide, EC 1.3.3.6
   C00007_Oxygen + C00100_Propanoyl-CoA <-> C00027_Hydrogen peroxide + C00894_Propenoyl-CoA  (cytoplasmic)
   Genes: CJI97_002402 or CJI97_003701 or CJI97_002401
   KEGG R12356

10. beta-Alanine + 2-Oxoglutarate <=> 3-Oxopropanoate + L-Glutamate, EC 2.6.1.19, 2.6.1.55
   C00026_2-Oxoglutarate + C00099_beta-Alanine <-> C00222_3-Oxopropanoate + C00025_L-Glutamate  (cytoplasmic)
   Genes: CJI97_003526 or CJI97_000881
   KEGG R00908

Subsystem: Propanoate metabolism